One subsystem of AGORA2 Klebsiella pneumoniae subsp pneumoniae HS11286, a genome-scale metabolic model of Klebsiella pneumoniae subsp pneumoniae HS11286, version 2.01: 22 reactions and 16 genes.
Reactions are grouped by the subsystem they have in other AGORA2 strains.

- S-Adenosyl-L-methionine + zymosterol <-> S-Adenosyl-L-homocysteine + Fecosterol + H+ in the cytoplasm. S-Adenosyl-L-methionine:zymosterol C-methyltransferase, encoded by KPHS_42990 or KPHS_p101270 or KPHS_42990.
- S-Adenosyl-L-methionine + Cycloartenol <-> 24-Methylenecycloartanol + S-Adenosyl-L-homocysteine + H+ in the cytoplasm. S-Adenosyl-L-methionine: Cycloartenol Methyltransferase, encoded by KPHS_42990 or KPHS_42990 or KPHS_p101270.
- Protein N6,N6-dimethyl-L-lysine + S-Adenosyl-L-methionine <-> Protein N6,N6,N6-trimethyl-L-lysine + S-Adenosyl-L-homocysteine in the cytoplasm. S-Adenosyl-L-methionine:cytochrome-c-L-lysine N6-methyltransferase, encoded by KPHS_37070.
- S-Adenosyl-L-methionine + Calmodulin L-lysine <-> S-Adenosyl-L-homocysteine + Calmodulin N6-methyl-L-lysine + H+ in the cytoplasm. S-Adenosyl-L-methionine:calmodulin-L-lysine N6-methyltransferase, encoded by KPHS_37070.
- 16-Methoxy-2,3-dihydro-3-hydroxytabersonine + S-Adenosyl-L-methionine <-> S-Adenosyl-L-homocysteine + Deacetoxyvindoline + H+ in the cytoplasm. S-adenosyl-L-methionine:16-methoxy-2,3-dihydro-3-hydroxytabersonine N-methyltransferase, encoded by KPHS_08680 or KPHS_08680.
- S-Adenosyl-L-methionine + Apigenin <-> Acacetin + S-Adenosyl-L-homocysteine + H+ in the cytoplasm. S-Adenosyl-L-methionine:5,7,4-trihydroxyflavone 4-O-methyltransferase, encoded by KPHS_29800 or KPHS_29800.
- Caffeoyl-CoA + Pelargonidin 3,5-di-beta-D-glucoside <-> CoA + H+ + Pelargonidin 3-glucoside 5-caffeoylglucoside in the cytoplasm. hydroxycinnamoyl-CoA:anthocyanidin 3,5-diglucoside 5-O-glucoside-6-O-hydroxycinnamoyltransferase, encoded by KPHS_53020.
- Caffeoyl-CoA + Delphinidin 3,5-diglucoside <-> CoA + Delphinidin 3-glucoside 5-caffoyl-glucoside + H+ in the cytoplasm. hydroxycinnamoyl-CoA:anthocyanidin 3,5-diglucoside 5-O-glucoside-6-O-hydroxycinnamoyltransferase, encoded by KPHS_53020.
- 4-coumaroyl-CoA(4-) + Pelargonidin 3,5-di-beta-D-glucoside <-> Pelargonidin 3-O-beta-D-glucoside 5-O-(6-coumaroyl-beta-D-glucoside) + CoA in the cytoplasm. hydroxycinnamoyl-CoA:anthocyanidin 3,5-diglucoside 5-O-glucoside-6-O-hydroxycinnamoyltransferase, encoded by KPHS_53020.
- 4-coumaroyl-CoA(4-) + Delphinidin 3,5-diglucoside <-> Delphinidin 3-O-beta-D-glucoside 5-O-(6-coumaroyl-beta-D-glucoside) + CoA in the cytoplasm. hydroxycinnamoyl-CoA:anthocyanidin 3,5-diglucoside 5-O-glucoside-6-O-hydroxycinnamoyltransferase, encoded by KPHS_53020.
- Caffeoyl-CoA + Cyanin <-> Cyanidin 3-glucoside 5-caffeoylglucoside + CoA + H+ in the cytoplasm. hydroxycinnamoyl-CoA:anthocyanidin 3,5-diglucoside 5-O-glucoside-6-O-hydroxycinnamoyltransferase, encoded by KPHS_53020.
- 4-coumaroyl-CoA(4-) + Cyanin <-> Cyanidin 3-O-beta-D-glucoside 5-O-(6-coumaroyl-beta-D-glucoside) + CoA in the cytoplasm. hydroxycinnamoyl-CoA:anthocyanidin 3,5-diglucoside 5-O-glucoside-6-O-hydroxycinnamoyltransferase, encoded by KPHS_53020.
- 4-Methylumbelliferyl acetate + H2O <-> Acetate + H+ + Hymecromone in the cytoplasm. 4-Methylumbelliferyl-acetate acylhydrolase, encoded by KPHS_00340.
- anthranilate + Malonyl-CoA <-> CoA + N-Malonylanthranilate in the cytoplasm. Malonyl-CoA:anthranilate N-malonyltransferase, encoded by KPHS_09130.
- 4-Methylcatechol + O2 <-> 3-Methyl-cis,cis-muconate + 2 H+ in the cytoplasm. 4-Methylcatechol:oxygen 1,2-oxidoreductase(decyclizing), encoded by KPHS_28430 or KPHS_28430.
- NAD+ + (R)-Mandelate <-> Benzoylformate + H+ + NADH in the cytoplasm. (R)-mandelate:NAD+ 2-oxidoreductase, encoded by KPHS_27230 or KPHS_49510 or KPHS_49510.
- H2O + NAD+ + (R)-(+)-Citronellal <-> Citronellate + 2 H+ + NADH in the cytoplasm. (R)-(+)-Citronellal:NAD+ Oxidoreductase, encoded by KPHS_49510 or KPHS_27230 or KPHS_49510.
- H2O + NAD+ + (S)-3,7-Dimethyloct-6-enal <-> Citronellate + 2 H+ + NADH in the cytoplasm. (S)-(-)-Citronellal:NAD+ Oxidoreductase, encoded by KPHS_49510 or KPHS_27230 or KPHS_49510.
- NADP+ + Thiomorpholine 3-carboxylate <-> 3,4-Dehydrothiomorpholine-3-carboxylate + H+ + NADPH in the cytoplasm. thiomorpholine-3-carboxylate:NADP+ 5,6-oxidoreductase, encoded by KPHS_18530 or KPHS_01840.
- NAD+ + Thiomorpholine 3-carboxylate <-> 3,4-Dehydrothiomorpholine-3-carboxylate + H+ + NADH in the cytoplasm. thiomorpholine-3-carboxylate:NAD+ 5,6-oxidoreductase, encoded by KPHS_01840 or KPHS_18530.
- Violaxanthin <-> Neoxanthin in the cytoplasm. violaxanthin-neoxanthin isomerase (epoxide-opening), encoded by KPHS_15910 or KPHS_27360 or KPHS_07030 or KPHS_27360 or KPHS_07030.
- 9-cis-Neoxanthin <-> 9-cis-Violaxanthin in the cytoplasm. violaxanthin-neoxanthin isomerase (epoxide-opening), encoded by KPHS_07030 or KPHS_27360 or KPHS_07030 or KPHS_27360 or KPHS_15910.

Genes: KPHS_42990, KPHS_p101270, KPHS_37070, KPHS_53020, KPHS_00340, KPHS_09130, KPHS_28430, KPHS_08680, KPHS_27230, KPHS_49510, KPHS_29800, KPHS_18530, KPHS_01840, KPHS_15910, KPHS_27360, KPHS_07030

Subsystem: Flavonoid, isoflavonoid, and polyphenol metabolism